One subsystem of SRR9220035.asm1 (Gibbons-Lab/2021_microbiome_course_data), a genome-scale metabolic model of an organism or community that the file does not name: 4 reactions and 2 genes.
The model file names no subsystems; reactions are grouped by the subsystem or pathway that their identifiers have in BiGG, VMH, KEGG or MetaCyc, so a group may be only a fragment of its pathway.

- H2O + Xylan (4 backbone units, 1 glcur side chain) <=> D-Glucuronate + Xylotetraose in the cytosol. Alpha-glucuronidase, de-branching xylan, no gene assigned. MetaNetX MNXR100232.
- 3 H2O + Xylotetraose <=> 4 D-Xylose in the cytosol. Exo-xylosidase, encoded by k141_24_35 or k141_24_39. MetaNetX MNXR105258.
- 2 H2O + Xylotriose <=> 3 D-Xylose in the cytosol. Exo-xylosidase, encoded by k141_24_35 or k141_24_39. MetaNetX MNXR105259.
- H2O + Xylobiose <=> 2 D-Xylose in the cytosol. Exo-xylosidase, encoded by k141_24_35 or k141_24_39. MetaNetX MNXR105260.

Genes: k141_24_35, k141_24_39

Subsystem: Xylan Metabolism